One subsystem of 84030.0 (lanl/friendlyNets), a genome-scale metabolic model of Lacrimispora saccharolytica: 6 reactions and 5 genes.
The model file names no subsystems; reactions are grouped by the subsystem or pathway that their identifiers have in BiGG, VMH, KEGG or MetaCyc, so a group may be only a fragment of its pathway.

reaction | equation | compartment | EC | gene rule | PMID
ATP:pyridoxal 5'-phosphotransferase | Pyridoxal + ATP → Pyridoxal phosphate + ADP + H+ | cytosol | 2.7.1.35 | QRV21077.1 | -
O-Phospho-4-hydroxy-L-threonine phospho-lyase (adding water) | 4-(Phosphonooxy)-threonine + H2O → 4-Hydroxy-L-threonine + Phosphate | cytosol | 4.2.3.1 | QRV18721.1 | -
ATP:pyridoxine 5'-phosphotransferase | Pyridoxol + ATP → Pyridoxine phosphate + ADP + H+ | cytosol | 2.7.1.-, 2.7.1.35 | QRV21077.1 | -
ATP:pyridoxal 5'-phosphotransferase | PM + ATP → Pyridoxamine phosphate + ADP + H+ | cytosol | 2.7.1.35 | QRV21077.1 | -
Pyridoxal 5-phosphate synthase | L-Glutamine + Glyceraldehyde3-phosphate + D-Ribulose5-phosphate → 3 H2O + Phosphate + Pyridoxal phosphate + L-Glutamate + H+ | cytosol | - | QRV19971.1 or QRV19970.1 | -
O-Phospho-4-hydroxy-L-threonine:2-oxoglutarate aminotransferase | 2-Oxoglutarate + 4-(Phosphonooxy)-threonine ⇌ 2-Oxo-3-hydroxy-4-phosphobutanoate + L-Glutamate | cytosol | 2.6.1.52 | QRV19718.1 | -

Genes: QRV21077.1, QRV18721.1, QRV19971.1, QRV19970.1, QRV19718.1

Subsystem: Vitamin B6 metabolism